One subsystem of AGORA 1.03 Prevotella pallens ATCC 700821, a genome-scale metabolic model of Prevotella pallens ATCC 700821: 4 reactions and 3 genes.

reaction | equation | compartment | EC | gene rule | PMID
Adenine Phosphoribosyltransferase | Adenine + 5-Phospho-alpha-D-ribose 1-diphosphate → AMP + Diphosphate | cytosol | 2.4.2.7, 2.4.2.8 | g.28900.CDS.515 | -
Guanine Phosphoribosyltransferase | Guanine + 5-Phospho-alpha-D-ribose 1-diphosphate → GMP + Diphosphate | cytosol | 2.4.2.22, 2.4.2.7, 2.4.2.8 | g.28900.CDS.1253 | -
Hypoxanthine Phosphoribosyltransferase (Hypoxanthine) | Hypoxanthine + 5-Phospho-alpha-D-ribose 1-diphosphate → IMP + Diphosphate | cytosol | 2.4.2.8 | g.28900.CDS.1253 | -
uracil phosphoribosyltransferase | 5-Phospho-alpha-D-ribose 1-diphosphate + uracil → Diphosphate + UMP | cytosol | 2.4.2.9 | g.28900.CDS.450 and unknown gene | -

Genes: g.28900.CDS.515, g.28900.CDS.1253, g.28900.CDS.450

Subsystem: Nucleotide salvage pathway